One subsystem of BiGGr 562_16328, a genome-scale metabolic model of Escherichia coli (genome 562.16328): 9 reactions and 11 genes.
The model file names no subsystems; reactions are grouped by the subsystem or pathway that their identifiers have in BiGG, VMH, KEGG or MetaCyc, so a group may be only a fragment of its pathway.

1. methylglyoxal synthase, EC 4.2.3.3
   glycerone phosphate(2-) -> methylglyoxal + phosphate  (cytosol)
   Genes: HMEHKHHG_03597

2. lactoylglutathione lyase, EC 4.4.1.5
   glutathionate(1-) + methylglyoxal -> (R)-S-lactoylglutathionate(1-)  (cytosol)
   Genes: HMEHKHHG_02667

3. hydroxyacylglutathione hydrolase, EC 3.1.2.6
   H2O + (R)-S-lactoylglutathionate(1-) -> glutathionate(1-) + hydron + (R)-lactate  (cytosol)
   Genes: HMEHKHHG_04494

4. aldose reductase (methylglyoxal), EC 1.1.1, 1.1.1.-
   hydron + methylglyoxal + NADPH(4-) -> hydroxyacetone + NADP(3-)  (cytosol)
   Genes: HMEHKHHG_00914 or HMEHKHHG_04499 or HMEHKHHG_02532 or HMEHKHHG_00923 or HMEHKHHG_04345

5. L-Lactaldehyde:NADP+ 1-oxidoreductase, EC 1.1.1.283, 1.2.1.49
   hydron + methylglyoxal + NADPH(4-) -> (S)-lactaldehyde + NADP(3-)  (cytosol)

6. D-Lactaldehyde:NAD+ 1-oxidoreductase, EC 1.1.1.78, 1.1.1.79
   hydron + methylglyoxal + NADH(2-) -> (R)-lactaldehyde + NAD(1-)  (cytosol)
   Genes: HMEHKHHG_05281

7. aldose reductase (methylglyoxal) (nadh)
   hydron + methylglyoxal + NADH(2-) -> hydroxyacetone + NAD(1-)  (cytosol)
   Genes: HMEHKHHG_02543

8. glyoxalase III, EC 4.2.1.130
   H2O + methylglyoxal -> hydron + (R)-lactate  (cytosol)
   Genes: HMEHKHHG_02271

9. Aminoacetone:oxygen oxidoreductase(deaminating)(flavin-containing), EC 1.4.3.21, 1.4.3.4, 1.4.3.6
   ammonioacetone + H2O + dioxygen -> hydrogen peroxide + methylglyoxal + ammonium  (cytosol)

Genes: HMEHKHHG_03597, HMEHKHHG_02667, HMEHKHHG_02271, HMEHKHHG_04494, HMEHKHHG_00914, HMEHKHHG_04499, HMEHKHHG_02532, HMEHKHHG_00923, HMEHKHHG_04345, HMEHKHHG_05281, HMEHKHHG_02543

Subsystem: Methylglyoxal Metabolism